Cardiolipin Biosynthesis CL(i-13:0/i-19:0/a-25:0/a-17:0)[rac] (SMP0525348)

Organism: Mus musculus
Category: Metabolite Pathway / Metabolic

Summary:
Cardiolipin (CL) is an important component of the inner mitochondrial membrane where it constitutes about 20% of the total lipid composition. It is essential for the optimal function of numerous enzymes that are involved in mitochondrial energy metabolism (Wikipedia). Cardiolipin biosynthesis occurs mainly in the mitochondria, but there also exists an alternative synthesis route for CDP-diacylglycerol that takes place in the endoplasmic reticulum. This second route may supplement this pathway. All membrane-localized enzymes are coloured dark green in the image. First, dihydroxyacetone phosphate (or glycerone phosphate) from glycolysis is used by the cytosolic enzyme glycerol-3-phosphate dehydrogenase [NAD(+)] to synthesize sn-glycerol 3-phosphate. Second, the mitochondrial outer membrane enzyme glycerol-3-phosphate acyltransferase esterifies an acyl-group to the sn-1 position of sn-glycerol 3-phosphate to form 1-acyl-sn-glycerol 3-phosphate (lysophosphatidic acid or LPA). Third, the enzyme 1-acyl-sn-glycerol-3-phosphate acyltransferase converts LPA into phosphatidic acid (PA or 1,2-diacyl-sn-glycerol 3-phosphate) by esterifying an acyl-group to the sn-2 position of the glycerol backbone. PA is then transferred to the inner mitochondrial membrane to continue cardiolipin synthesis. Fourth, magnesium-dependent phosphatidate cytidylyltransferase catalyzes the conversion of PA into CDP-diacylglycerol. Fifth, CDP-diacylglycerol--glycerol-3-phosphate 3-phosphatidyltransferase synthesizes phosphatidylglycerophosphate (PGP). Sixth, phosphatidylglycerophosphatase and protein-tyrosine phosphatase dephosphorylates PGP to form phosphatidylglycerol (PG). Last, cardiolipin synthase catalyzes the synthesis of cardiolipin by transferring a phosphatidyl group from a second CDP-diacylglycerol to PG. It requires a divalent metal cation cofactor.

Reactions among these elements:
1. Dihydroxyacetone phosphate + NADH => Glycerol 3-phosphate + NAD; enzyme: Glycerol-3-phosphate dehydrogenase [NAD(+)], cytoplasmic (Gpd1)
2. Isotridecanoyl-CoA + Glycerol 3-phosphate => Coenzyme A + LysoPA(i-13:0/0:0); enzyme: Glycerol-3-phosphate acyltransferase
3. LysoPA(i-13:0/0:0) + Isononadecanoyl-CoA => PA(i-13:0/i-19:0) + Coenzyme A; enzyme: 1-Acyl-sn-glycerol-3-phosphate acyltransferase epsilon
4. Cytidine triphosphate + PA(i-13:0/i-19:0) => Pyrophosphate + CDP-DG(i-13:0/i-19:0); enzyme: Phosphatidate cytidylyltransferase 2
5. CDP-DG(i-13:0/i-19:0) + Glycerol 3-phosphate => PGP(i-13:0/i-19:0) + Cytidine monophosphate; enzyme: CDP-diacylglycerol--glycerol-3-phosphate 3-phosphatidyltransferase, mitochondrial

Proteins:
Glycerol-3-phosphate dehydrogenase [NAD(+)], cytoplasmic (Gpd1, P13707); Glycerol-3-phosphate dehydrogenase [NAD(+)], cytoplasmic (Gpd1, Q5DTS5); 1-Acyl-sn-glycerol-3-phosphate acyltransferase epsilon (Agpat5, Q9D1E8); 1-acyl-sn-glycerol-3-phosphate acyltransferase epsilon (Agpat5, Q8CGN6); Phosphatidate cytidylyltransferase 2 (Cds2, Q99L43); Phosphatidate cytidylyltransferase 2 (Cds2, Q6NSU1); CDP-diacylglycerol--glycerol-3-phosphate 3-phosphatidyltransferase, mitochondrial (Pgs1, Q8BHF7); CDP-diacylglycerol--glycerol-3-phosphate 3-phosphatidyltransferase, mitochondrial (Pgs1, Q8R4R7); Phosphatidylglycerophosphatase and protein-tyrosine phosphatase 1 (Ptpmt1, Q66GT5); Phosphatidylglycerophosphatase and protein-tyrosine phosphatase 1 (Ptpmt1, Q9D622); Glycerol-3-phosphate acyltransferase; Cardiolipin synthase

Genes in the diagram:
Gpam, Crls1

Metabolites:
CDP-DG(a-25:0/a-17:0); CDP-DG(i-13:0/i-19:0); Coenzyme A; Cytidine monophosphate; Cytidine triphosphate; Dihydroxyacetone phosphate; Glycerol 3-phosphate; Hydrogen Ion; Isononadecanoyl-CoA; Isotridecanoyl-CoA; LysoPA(i-13:0/0:0); NAD; NADH; PA(i-13:0/i-19:0); PG(16:0/16:0); PGP(i-13:0/i-19:0); Phosphate; Pyrophosphate; Water

References:
PMID 3027100, PMID 3755721, PMID 3015943, PMID 1721057, PMID 16682971, PMID 16141072